1507806.50 (emmamglass/Bacterial_Pathogens_GENRE_Database): Vitamin B6 metabolism
Organism: Campylobacter fetus subsp. testudinum
8 reactions and 5 genes.
The model file names no subsystems; reactions are grouped by the subsystem or pathway that their identifiers have in BiGG, VMH, KEGG or MetaCyc, so a group may be only a fragment of its pathway.
Gene identifiers with a prefix, such as camp:CFT03427_0672, appear to be sequence matches in KEGG and can belong to other species.

- 4-(Phosphonooxy)-threonine + NAD <=> 2-Amino-3-oxo-4-phosphonooxybutyrate + NADH + H+ in the cytosol. NAD-dependent threonine 4-phosphate dehydrogenase (EC 1.1.1.262), encoded by camp:CFT03427_0672 or rhj:HZY79_12550.
- H+ + 2-Amino-3-oxo-4-phosphonooxybutyrate => 3-Amino-2-oxopropyl phosphate + CO2 in the cytosol. rxn05116, encoded by camp:CFT03427_0672 or rhj:HZY79_12550.
- 3-Amino-2-oxopropyl phosphate + 1-deoxy-D-xylulose5-phosphate => Pyridoxine phosphate + 2 H2O + Phosphate + H+ in the cytosol. pyridoxine 5'-phosphate synthase (EC 2.6.99.2), encoded by camp:CFT03427_0671.
- 4-(Phosphonooxy)-threonine + 2-Oxoglutarate <=> 2-Oxo-3-hydroxy-4-phosphobutanoate + L-Glutamate in the cytosol. O-Phospho-4-hydroxy-L-threonine:2-oxoglutarate aminotransferase (EC 2.6.1.52), encoded by camp:CFT03427_0261.
- H2O + 4-(Phosphonooxy)-threonine => 4-Hydroxy-L-threonine + Phosphate in the cytosol. O-Phospho-4-hydroxy-L-threonine phospho-lyase (adding water) (EC 4.2.3.1), encoded by camp:CFT03427_1061.
- L-Glutamine + Glyceraldehyde3-phosphate + D-Ribulose5-phosphate => Pyridoxal phosphate + 3 H2O + Phosphate + L-Glutamate + H+ in the cytosol. Pyridoxal 5-Phosphate Synthase, no gene assigned.
- ATP + Pyridoxal <=> ADP + Pyridoxal phosphate + H+ in the cytosol. ATP:pyridoxal 5'-phosphotransferase (EC 2.7.1.35), no gene assigned.
- Pyridoxol + NADP <=> Pyridoxal + NADPH + H+ in the cytosol. Pyridoxine:NADP+ 4-oxidoreductase (EC 1.1.1.65), no gene assigned.

Genes: camp:CFT03427_0672, rhj:HZY79_12550, camp:CFT03427_0261, camp:CFT03427_1061, camp:CFT03427_0671